Lactobacillus plantarum strain PC520 (Tjmoutinho/Lactobacillus): Retinol metabolism
Organism: Lactiplantibacillus plantarum
4 reactions and 6 genes.
The model file names no subsystems; reactions are grouped by the subsystem or pathway that their identifiers have in BiGG, VMH, KEGG or MetaCyc, so a group may be only a fragment of its pathway.

1. Palmitoyl-CoA:retinol O-acyltransferase (rxn01701_c), EC 2.3.1.76
   Palmitoyl-CoA + Retinol ⇌ CoA + Retinol palmitate  (cytosol)
   Genes: 1590_._601_._peg_._1076

2. Acyl-CoA:retinol O-acyltransferase (rxn06160_c), EC 2.3.1.76
   Retinol + Acyl-CoA ⇌ CoA + H+ + Retinyl ester  (cytosol)
   Genes: 1590_._601_._peg_._1076

3. Retinol:NAD+ oxidoreductase (rxn01530_c), EC 1.1.1.1, 1.1.1.105
   NAD + Retinol ⇌ NADH + H+ + Retinal  (cytosol)
   Genes: 1590_._601_._peg_._1944 or 1590_._601_._peg_._2997 or 1590_._601_._peg_._3158 or 1590_._601_._peg_._324 or 1590_._601_._peg_._640

4. Palmitoyl-CoA:retinol O-acyltransferase (rxn11892_c), EC 2.3.1.76
   Palmitoyl-CoA + 11-cis-Retinol ⇌ CoA + 11-cis-Retinyl palmitate  (cytosol)
   Genes: 1590_._601_._peg_._1076